One subsystem of AGORA2 Streptococcus mutans DSM 20523, a genome-scale metabolic model of Streptococcus mutans DSM 20523, version 2.01: 4 reactions and 4 genes.

1. Chloramphenicol Microbiota nitroreduction
   Chloramphenicol + H+ + NADPH ⇌ H2O + NADP+ + Nitrosochloramphenicol  (cytosol)
   Genes: 1123310.3.1145.peg or 1123310.3.443.peg or 1123310.3.805.peg

2. Clonazepam Microbiota nitroreduction
   Clonazepam + 3 H+ + 3 NADPH ⇌ 7-Aminoclonazepam + 2 H2O + 3 NADP+  (cytosol)
   Genes: 1123310.3.1145.peg or 1123310.3.443.peg or 1123310.3.805.peg

3. Cytidine Deaminase (Gemcitabine)
   Gemcitabine + H2O + H+ → 2,2-Difluorodeoxyuridine + Ammonium  (cytosol)
   Genes: 1123310.3.1042.peg

4. Nitrazepam Microbiota nitroreduction
   3 H+ + 3 NADPH + Nitrazepam, Benzalin, Neozepam ⇌ 7-Amino Nitrozepam + 2 H2O + 3 NADP+  (cytosol)
   Genes: 1123310.3.1145.peg or 1123310.3.443.peg or 1123310.3.805.peg

Subsystem: Drug metabolism